Path2Models BMID000000140682: Styrene degradation
Organism: Zygosaccharomyces rouxii (strain ATCC 2623 / CBS 732 / NBRC 1130 / NCYC 568 / NRRL Y-229)
2 reactions and 2 genes.
The model assigns no subsystems; reactions are grouped by the KEGG pathway of their KEGG reaction, so a group may be only a fragment of its pathway. Arrows are two-way because the pipeline did not curate directions.

reaction | equation | compartment | EC | gene rule | PMID
MNXR652_i: Phenylacetaldehyde:NAD+ oxidoreductase | H2O + phenylacetaldehyde + NAD(+) ⇌ 2 H(+) + NADH(2-) + phenylacetate | intracellular | 1.2.1.39, 1.2.1.5 | ZYRO0A07238g | -
MNXR706_i: 2-phenylacetamide amidohydrolase | H(+) + H2O + 2-phenylacetamide ⇌ H(+) + NH4(+) + phenylacetate | intracellular | 3.5.1.4 | ZYRO0G12672g | -

Genes: ZYRO0A07238g, ZYRO0G12672g